One subsystem of KBase model GCF_000253275.1, a genome-scale metabolic model of Flavobacterium branchiophilum FL-15: 9 reactions and 8 genes.
The model file names no subsystems; reactions are grouped by the subsystem or pathway that their identifiers have in BiGG, VMH, KEGG or MetaCyc, so a group may be only a fragment of its pathway.

- H2O + Nicotinamide ribonucleotide -> Phosphate + N-Ribosylnicotinamide in the cytosol. Nicotinamide ribonucleotide phosphohydrolase (EC 3.1.3.5), encoded by FBFL15_RS09425 and FBFL15_RS09420.
- Phosphate + N-Ribosylnicotinamide <-> H+ + Nicotinamide + Ribose 1-phosphate in the cytosol. N-Ribosylnicotinamide:orthophosphate ribosyltransferase (EC 2.4.2.1), encoded by FBFL15_RS08300.
- PPi + Nicotinamide ribonucleotide <-> PRPP + Nicotinamide in the cytosol. nicotinamide-D-ribonucleotide:diphosphate phospho-alpha-D-ribosyltransferase (EC 2.4.2.12), encoded by FBFL15_RS09345.
- H+ + PRPP + Quinolinate -> CO2 + PPi + Nicotinate ribonucleotide in the cytosol. Nicotinate-nucleotide:pyrophosphate phosphoribosyltransferase (carboxylating) (EC 2.4.2.19), encoded by FBFL15_RS08060.
- H2O + Nicotinate ribonucleotide <-> Phosphate + Nicotinate D-ribonucleoside in the cytosol. Nicotinate D-ribonucleotide phosphohydrolase (EC 3.1.3.5), encoded by FBFL15_RS09425 and FBFL15_RS09420.
- Phosphate + Nicotinate D-ribonucleoside <-> H+ + Niacin + Ribose 1-phosphate in the cytosol. Nicotinate D-ribonucleoside:orthophosphate ribosyltransferase (EC 2.4.2.1), encoded by FBFL15_RS08300.
- ATP + Nicotinate ribonucleotide <-> PPi + Deamido-NAD in the cytosol. ATP:nicotinamide-nucleotide adenylyltransferase (EC 2.7.7.1, 2.7.7.18), encoded by FBFL15_RS00955.
- ATP + NH3 + Deamido-NAD -> NAD + PPi + AMP + 2 H+ in the cytosol. deamido-NAD+:ammonia ligase (AMP-forming) (EC 6.3.1.5, 6.3.5.1), encoded by FBFL15_RS11905.
- ATP + NAD <-> NADP + ADP + H+ in the cytosol. ATP:NAD+ 2'-phosphotransferase (EC 2.7.1.23), encoded by FBFL15_RS05025.

Genes: FBFL15_RS09425, FBFL15_RS09420, FBFL15_RS08060, FBFL15_RS09345, FBFL15_RS00955, FBFL15_RS08300, FBFL15_RS05025, FBFL15_RS11905

Subsystem: Nicotinate and nicotinamide metabolism